Pyruvate metabolism in an organism or community that the file does not name
Subsystem of B2M17 (sirno/niche_expansion_data), a genome-scale metabolic model of an organism or community that the file does not name. It holds 8 reactions and 9 genes.
The model file names no subsystems; reactions are grouped by the subsystem or pathway that their identifiers have in BiGG, VMH, KEGG or MetaCyc, so a group may be only a fragment of its pathway.

- Acetate + ATP <-> Acetyl phosphate + ADP in the cytosol. Acetate kinase (EC 2.7.2.15), encoded by SEED_fig_6666666_304719_peg_948.
- Acetyl-CoA + Phosphate <-> Acetyl phosphate + CoA in the cytosol. Phosphotransacetylase (EC 2.3.1.8), encoded by SEED_fig_6666666_304719_peg_947.
- Acetate + ATP + CoA -> Acetyl-CoA + AMP + Diphosphate in the cytosol. Acetyl-CoA synthetase (EC 6.2.1.1), encoded by SEED_fig_6666666_304719_peg_1559 or SEED_fig_6666666_304719_peg_736.
- Ethanol + NAD+ <-> Acetaldehyde + H+ + NADH in the cytosol. Alcohol dehydrogenase (ethanol) (EC 1.1.1.71), encoded by SEED_fig_6666666_304719_peg_1420.
- Reduced glutathione + D-Lactaldehyde + NAD+ <-> H+ + (R)-S-Lactoylglutathione + NADH in the cytosol. D-Lactaldehyde NAD+ oxidoreductase (glutathione-formylating), no gene assigned.
- ATP [cytosol] + H2O [cytosol] + Sodium [cytosol] -> ADP [cytosol] + H+ [cytosol] + Phosphate [cytosol] + Sodium [extracellular space]. Sodium transport out via ABC system (EC 3.6.3.15, 3.6.3.7), encoded by SEED_fig_6666666_304719_peg_2238.
- CoA + Pyruvate -> Acetyl-CoA + Formate in the cytosol. Pyruvate formate lyase (EC 2.3.1.54), encoded by SEED_fig_6666666_304719_peg_1564 or SEED_fig_6666666_304719_peg_1565 or (SEED_fig_6666666_304719_peg_1564 and SEED_fig_6666666_304719_peg_1565).
- CoA + H+ + Pyruvate + Flavodoxin (oxidized) - obsolete -> Acetyl-CoA + CO2 + Flavodoxin (reduced) - obsolete in the cytosol. Pyruvate flavodoxin oxidoreductase (EC 1.2.7.-, 1.2.7.1), encoded by SEED_fig_6666666_304719_peg_3339.

Genes: SEED_fig_6666666_304719_peg_948, SEED_fig_6666666_304719_peg_1559, SEED_fig_6666666_304719_peg_736, SEED_fig_6666666_304719_peg_1420, SEED_fig_6666666_304719_peg_2238, SEED_fig_6666666_304719_peg_1564, SEED_fig_6666666_304719_peg_1565, SEED_fig_6666666_304719_peg_3339, SEED_fig_6666666_304719_peg_947